PC9.15_draft (dr-richard-barker/Myco_tissue_RNAseq): Valine, leucine and isoleucine degradation
Organism: an organism or community that the file does not name
8 reactions and 15 genes.
The model file names no subsystems; reactions are grouped by the subsystem or pathway that their identifiers have in BiGG, VMH, KEGG or MetaCyc, so a group may be only a fragment of its pathway.

1. L-Leucine:2-oxoglutarate aminotransferase (rxn00806), EC 2.6.1.42, 2.6.1.6, 2.6.1.67
   L-Leucine + 2-Oxoglutarate ⇌ 4MOP + L-Glutamate  (cytosol)
   Genes: KAJ8703313.1 or KAJ8703314.1

2. L-Valine:2-oxoglutarate aminotransferase (rxn00903), EC 2.6.1.42, 2.6.1.6
   L-Valine + 2-Oxoglutarate ⇌ 3-Methyl-2-oxobutanoate + L-Glutamate  (cytosol)
   Genes: KAJ8703313.1 or KAJ8703314.1

3. L-Isoleucine:2-oxoglutarate aminotransferase (rxn01575), EC 2.6.1.42
   2-Oxoglutarate + L-Isoleucine ⇌ L-Glutamate + 3MOP  (cytosol)
   Genes: KAJ8703313.1 or KAJ8703314.1

4. L-Isoleucine:oxygen oxidoreductase (deaminating) (rxn01574), EC 1.4.3.2
   L-Isoleucine + H2O + O2 → 3MOP + NH3 + H2O2  (cytosol)
   Genes: KAJ8695427.1

5. (S)-Methylmalonate semialdehyde:NAD+ oxidoreductase (rxn02729), EC 1.2.1.3
   H2O + NAD + 3-Oxo-2-methylpropanoate ⇌ Methylmalonate + NADH + 2 H+  (cytosol)
   Genes: KAJ8689677.1 or KAJ8689691.1 or KAJ8689692.1 or KAJ8693843.1 or KAJ8696414.1 or KAJ8696415.1 or KAJ8698209.1

6. 3-Methylbutanoyl-CoA:(acceptor) 2,3-oxidoreductase (rxn02866), EC 1.3.8.4, 1.3.99.10, 1.3.99.3
   Isovaleryl-CoA + FAD ⇌ Dimethylacryloyl-CoA + FADH2  (cytosol)
   Genes: KAJ8700084.1

7. 3-Methylcrotonoyl-CoA:carbon-dioxide ligase (ADP-forming) (rxn02889), EC 6.4.1.4
   ATP + H2CO3 + Dimethylacryloyl-CoA → 3-Methylglutaconyl-CoA + ADP + Phosphate + H+  (cytosol)
   Genes: KAJ8698566.1 or KAJ8698567.1 or KAJ8701872.1

8. 3-Hydroxy-2-methylpropanoate:NAD+ oxidoreductase (rxn15510), EC 1.1.1.31, 1.1.1.35
   (2R)-3-hydroxy-2-methylpropanoate + NAD ⇌ (2S)-2-methyl-3-oxopropanoate + NADH + H+  (cytosol)
   Genes: KAJ8699570.1